# ABC transporters - Thermomonas sp. XSG
KEGG pathway thex02010
Organism: Thermomonas sp. XSG (Prokaryotes > Bacteria > other Gammaproteobacteria > Thermomonas)
Genes are placed on KEGG's reference pathway by orthology. The organism may not use every step.
Only part of this genome's gene assignments is listed here.
Class: Environmental Information Processing > Membrane transport

[Interactions and regulation (reference wiring, genes placed by orthology)]
- Orthophosphate is linked to the complex of pstA + pstC + pstS (relation type not given).
- Molybdate is linked to the complex of modB + modA (relation type not given).
- Putrescine is linked to ICG51_000605 [potH] (relation type not given).
- Lipopolysaccharide is linked to the complex of lptB + lptG + lptF (relation type not given).
- Heme is linked to the complex of ccmA + ccmB (relation type not given).
- Phospholipid is linked to mlaD (relation type not given).

[Genes]
- modB (ICG51_002467): molybdate ABC transporter permease subunit [K02018]
- modA (ICG51_002468): molybdate transport system substrate-binding protein [K02020]
- pstC (ICG51_002406): phosphate transport system permease protein [K02037]
- pstA (ICG51_002405): phosphate transport system permease protein [K02038]
- pstS (ICG51_002407): phosphate transport system substrate-binding protein [K02040]
- pstS (ICG51_002408): phosphate transport system substrate-binding protein [K02040]
- mlaD (ICG51_001366): outer membrane lipid asymmetry maintenance protein MlaD [K02067]
- ccmA (ICG51_000365): heme exporter protein A [K02193; EC 7.6.2.5]
- ccmB (ICG51_000366): heme exporter protein B [K02194]
- ccmD (ICG51_000369): heme exporter protein D [K02196]
- lptB (ICG51_002078): lipopolysaccharide export system ATP-binding protein [K06861; EC 7.5.2.5]
- lptF (ICG51_001113): lipopolysaccharide export system permease protein [K07091]
- ftsE (ICG51_001628): cell division transport system ATP-binding protein [K09812]
- ICG51_000605: ABC transporter permease subunit [K11075]
- lptG (ICG51_001112): lipopolysaccharide export system permease protein [K11720]
- ICG51_000225: lantibiotic transport system ATP-binding protein [K20459]
- ICG51_000226: lantibiotic transport system permease protein [K20461]
